EMBL GEMs Pseudobutyrivibrio ruminis HUN009: Citric Acid Cycle
Organism: Pseudobutyrivibrio ruminis HUN009
7 reactions and 6 genes.
The model file names no subsystems; reactions are grouped by the subsystem or pathway that their identifiers have in BiGG, VMH, KEGG or MetaCyc, so a group may be only a fragment of its pathway.

reaction | equation | compartment | EC | gene rule | PMID
ACONT: Aconitase | Citrate <=> Isocitrate | cytosol | 4.2.1.3 | WP_033152579.1 | -
ACONTb: Aconitase (half-reaction B, Isocitrate hydro-lyase) | Cis-Aconitate + H2O <=> Isocitrate | cytosol | 4.2.1.3 | WP_033152579.1 | -
ICDHyr: Isocitrate dehydrogenase (NADP) | Isocitrate + NADP+ <=> 2-Oxoglutarate + CO2 + NADPH | cytosol | 1.1.1.42 | WP_033154172.1 | -
ACONTa: Aconitase (half-reaction A, Citrate hydro-lyase) | Citrate <=> Cis-Aconitate + H2O | cytosol | 4.2.1.3 | WP_033152579.1 | -
FUM: Fumarase | Fumarate + H2O <=> L-Malate | cytosol | 4.2.1.2 | WP_033152534.1 and WP_099047341.1 | -
MDH: Malate dehydrogenase | L-Malate + NAD+ <=> H+ + NADH + Oxaloacetate | cytosol | 1.1.1.37 | WP_033151762.1 | -
SUCD1: Succinate dehydrogenase | FADH2 + Fumarate => FAD + Succinate | cytosol | 1.3.5.1 | WP_052169703.1 | -

Genes: WP_033152579.1, WP_033152534.1, WP_099047341.1, WP_033154172.1, WP_033151762.1, WP_052169703.1